Organism: Laribacter hongkongensis HLHK9
Category: Metabolite Pathway / Metabolic
Propagated by homology from SMP0000853

## Summary
The biosynthesis of glutathione starts with the introduction of L-glutamic acid through either a glutamate:sodium symporter, glutamate / aspartate : H+ symporter GltP or a glutamate / aspartate ABC transporter. Once in the cytoplasm, L-glutamice acid reacts with L-cysteine through an ATP glutamate-cysteine ligase resulting in gamma-glutamylcysteine. This compound reacts which Glycine through an ATP driven glutathione synthetase thus catabolizing Glutathione. This compound is metabolized through a spontaneous reaction with an oxidized glutaredoxin resulting in a reduced glutaredoxin and an oxidized glutathione. This compound is reduced by a NADPH glutathione reductase resulting in a glutathione. Glutathione can then be degraded into various different glutathione containing compounds by reacting with a napthalene or Bromobenzene-2,3-oxide through a glutathione S-transferase.

Pathway: Glutathione Metabolism (SMP0436674)